One subsystem of Lahtvee2016 - Automatically generated model for S. cerevisiae - etoh40_2 (BioModels MODEL1511100004), a genome-scale metabolic model of Saccharomyces cerevisiae: 20 reactions.

1. Inositol phosphosphingolipids phospholipase C, EC 3.1.4.-
   H2O + phosphatidylcholines => choline phosphate + diglycerides  (cytosol)

2. Inositol phosphosphingolipids phospholipase C, EC 3.1.4.-
   diglycerides + inositol-phosphoryl-D-ceramide => 1-phosphatidyl-1D-myo-inositols + D-ceramide  (cytosol)

3. Aureobasidin A resistance protein
   1-phosphatidyl-1D-myo-inositols + D-ceramide => diglycerides + inositol-phosphoryl-D-ceramide  (cytosol)

4. Mannosyl phosphorylinositol ceramide synthase regulatory protein CSG2
   GDP-mannose + inositol-phosphoryl-D-ceramide => mannose-inositol-P-D-ceramide  (cytosol)

5. Inositolphosphotransferase 1, EC 2.-.-.-
   1-phosphatidyl-1D-myo-inositols + mannose-inositol-P-D-ceramide => inositol-mannose-P-inositol-P-D-ceramide  (cytosol)

6. Inositol phosphosphingolipids phospholipase C, EC 3.1.4.-
   H2O + inositol-phosphoryl-D-ceramide => 1D-myo-inositol 3-phosphate + D-ceramide  (cytosol)

7. Aureobasidin A resistance protein
   1-phosphatidyl-1D-myo-inositols + P-ceramide => diglycerides + inositol-phosphoryl-P-ceramide  (cytosol)

8. Mannosyl phosphorylinositol ceramide synthase regulatory protein CSG2
   GDP-mannose + inositol-phosphoryl-P-ceramide => mannose-inositol-P-P-ceramide  (cytosol)

9. Inositolphosphotransferase 1, EC 2.-.-.-
   1-phosphatidyl-1D-myo-inositols + mannose-inositol-P-P-ceramide => inositol-mannose-P-inositol-P-P-ceramide  (cytosol)

10. Inositol phosphosphingolipids phospholipase C, EC 3.1.4.-
   H2O + inositol-phosphoryl-P-ceramide => 1D-myo-inositol 3-phosphate + P-ceramide  (cytosol)

11. Inositolphosphorylceramide-B C-26 hydroxylase, EC 1.-.-.-
   NADH + O2 + P-ceramide => NADP(+) + D-ceramide  (cytosol)

12. Serine palmitoyltransferase 1, EC 2.3.1.50
   palmitoyl-CoA + L-serine => 3-dehydrosphinganine + CoA + CO2  (cytosol)

13. 3-ketodihydrosphingosine reductase TSC10, EC 1.1.1.102
   3-dehydrosphinganine + NADPH => sphinganine + NADP(+)  (cytosol)

14. Sphingosine N-acyltransferase LAC1, EC 2.3.1.24
   sphinganine + C26-CoA => CoA + D-ceramide  (cytosol)

15. Sphingoid long chain base kinase 4, EC 2.7.1.91
   ATP + sphinganine => ADP + sphinganine 1-phosphate  (cytosol)

16. Sphingosine-1-phosphate phosphatase 1, EC 3.1.3.-
   sphinganine 1-phosphate + H2O => sphinganine + phosphate  (cytosol)

17. Sphingolipid C4-hydroxylase SUR2, EC 1.-.-.-
   sphinganine + NADPH + O2 => phytosphingosine + NADP(+) + H2O  (cytosol)

18. Sphingosine N-acyltransferase LAC1, EC 2.3.1.24
   phytosphingosine + C26-CoA => CoA + P-ceramide  (cytosol)

19. Sphingoid long chain base kinase 4, EC 2.7.1.91
   ATP + phytosphingosine => ADP + phytosphingosine 1-phosphate  (cytosol)

20. Sphingosine-1-phosphate phosphatase 1, EC 3.1.3.-
   phytosphingosine 1-phosphate + H2O => phytosphingosine + phosphate  (cytosol)

Subsystem: Sphingoglycolipid metabolism